A KEGG organism pathway
Organism: Pseudomonas sp. CCOS 191 (Prokaryotes > Bacteria > other Gammaproteobacteria > Pseudomonas) (part 6 of 9)
The steps and any description are KEGG's general ones. This genome's genes are matched to them by orthology.

Reaction sequence 94:
3) 2-Methylmaleate <=> D-erythro-3-Methylmalate. 2-Methylmaleate + H2O <=> D-erythro-3-Methylmalate (R03898, EC 4.2.1.35). Catalysed by 3-isopropylmalate/(R)-2-methylmalate dehydratase large subunit: leuC; 3-isopropylmalate/(R)-2-methylmalate dehydratase small subunit: leuD.
4) D-erythro-3-Methylmalate <=> 2-Oxobutanoate. 2-Oxobutanoate + CO2 + NADH + H+ <=> D-erythro-3-Methylmalate + NAD+ (R00994, EC 1.1.1.85). Catalysed by 3-isopropylmalate dehydrogenase: leuB.

Reaction sequence 95 (genes listed for only part of it):
1) 5-(2-Hydroxyethyl)-4-methylthiazole <=> 4-Methyl-5-(2-phosphooxyethyl)thiazole. Reaction R04448. No gene is listed for this step.
2) New starting compound: 4-Amino-5-hydroxymethyl-2-methylpyrimidine <=> 4-Amino-2-methyl-5-(phosphooxymethyl)pyrimidine. ATP + 4-Amino-5-hydroxymethyl-2-methylpyrimidine <=> ADP + 4-Amino-2-methyl-5-(phosphooxymethyl)pyrimidine (R03471, EC 2.7.1.49). Catalysed by hydroxymethylpyrimidine/phosphomethylpyrimidine kinase: CCOS191_4736.
3) 4-Amino-2-methyl-5-(phosphooxymethyl)pyrimidine <=> 4-Amino-5-hydroxymethyl-2-methylpyrimidine diphosphate. Reaction R04509 (CCOS191_4736), as in step 7 of reaction sequence 78.
4) 4-Amino-5-hydroxymethyl-2-methylpyrimidine diphosphate + 4-Methyl-5-(2-phosphooxyethyl)thiazole <=> Thiamin monophosphate. 4-Amino-5-hydroxymethyl-2-methylpyrimidine diphosphate + 4-Methyl-5-(2-phosphooxyethyl)thiazole <=> Diphosphate + Thiamin monophosphate (R03223, EC 2.5.1.3). Catalysed by thiamine-phosphate pyrophosphorylase: thiE.

Reaction sequence 96 (genes listed for only part of it):
1) Triacylglycerol <=> 1,2-Diacyl-sn-glycerol. Triacylglycerol + H2O <=> 1,2-Diacyl-sn-glycerol + Fatty acid (R02250, EC 3.1.1.3). Catalysed by triacylglycerol lipase: CCOS191_0628.
2) 1,2-Diacyl-sn-glycerol <=> 1-Acylglycerol. 1,2-Diacyl-sn-glycerol + H2O <=> 1-Acylglycerol + Fatty acid (R02687, EC 3.1.1.3). Catalysed by triacylglycerol lipase: CCOS191_0628.
3) 1-Acylglycerol <=> Glycerol. Reaction R01351. No gene is listed for this step.

Reaction sequence 97:
1) Starch <=> D-Glucose 1-phosphate. Starch + Orthophosphate <=> Amylose + D-Glucose 1-phosphate (R02111, EC 2.4.1.1). Catalysed by glycogen phosphorylase: glgP (CCOS191_0444); 4-alpha-glucanotransferase: CCOS191_3449.
2) D-Glucose 1-phosphate <=> D-Glucose 6-phosphate (R08639, EC 5.4.2.2). Catalysed by phosphoglucomutase: celB; phosphomannomutase / phosphoglucomutase: algC.

Reaction sequence 98 (genes listed for only part of it):
1) Sedoheptulose 7-phosphate <=> D-glycero-alpha-D-manno-Heptose 7-phosphate (R09769, EC 5.3.1.28). Catalysed by D-sedoheptulose 7-phosphate isomerase: gmhA.
2) D-glycero-alpha-D-manno-Heptose 7-phosphate <=> D-glycero-alpha-D-manno-Heptose 1,7-bisphosphate. Reaction R09770. No gene is listed for this step.
3) D-glycero-alpha-D-manno-Heptose 1,7-bisphosphate <=> D-glycero-alpha-D-manno-Heptose 1-phosphate. D-glycero-alpha-D-manno-Heptose 1,7-bisphosphate + H2O <=> D-glycero-alpha-D-manno-Heptose 1-phosphate + Orthophosphate (R09771, EC 3.1.3.83). Catalysed by D-glycero-D-manno-heptose 1,7-bisphosphate phosphatase: gmhB.
4) D-glycero-alpha-D-manno-Heptose 1-phosphate <=> GDP-D-glycero-alpha-D-manno-heptose. Reaction R09772. No gene is listed for this step.

Reaction sequence 99 (genes listed for only part of it):
1) S,S-Dimethyl-beta-propiothetin <=> 3-(Methylthio)propanoate. Reaction R10333. No gene is listed for this step.
2) 3-(Methylthio)propanoate <=> 3-(Methylthio)propanoyl-CoA. ATP + 3-(Methylthio)propanoate + CoA <=> AMP + Diphosphate + 3-(Methylthio)propanoyl-CoA (R10820, EC 6.2.1.44). Catalysed by 3-(methylthio)propionyl---CoA ligase: AAE7 (CCOS191_2910), alkK1 (CCOS191_3028), alkK2 (CCOS191_3233).
3) 3-(Methylthio)propanoyl-CoA <=> 3-(Methylthio)acryloyl-CoA. 3-(Methylthio)propanoyl-CoA + Acceptor <=> 3-(Methylthio)acryloyl-CoA + Reduced acceptor (R11130, EC 1.3.99.41). Catalysed by 3-(methylsulfanyl)propanoyl-CoA dehydrogenase: CCOS191_3248, CCOS191_4954, CCOS191_4956.
4) 3-(Methylthio)acryloyl-CoA <=> Methanethiol + Acetaldehyde. Reaction R10936. No gene is listed for this step.

Reaction sequence 100 (genes listed for only part of it):
1) Lycopene <=> gamma-Carotene. Reaction R05341. No gene is listed for this step.
2) gamma-Carotene <=> beta-Carotene. Reaction R03824. No gene is listed for this step.
3) beta-Carotene => beta-Cryptoxanthin. beta-Carotene + 2 Reduced ferredoxin + H+ + Oxygen <=> beta-Cryptoxanthin + 2 Oxidized ferredoxin + H2O (R07558, EC 1.14.15.24). Catalysed by beta-carotene 3-hydroxylase: CCOS191_2477.
4) beta-Cryptoxanthin => Zeaxanthin. beta-Cryptoxanthin + 2 Reduced ferredoxin + H+ + Oxygen <=> Zeaxanthin + 2 Oxidized ferredoxin + H2O (R07559, EC 1.14.15.24). Catalysed by beta-carotene 3-hydroxylase: CCOS191_2477.

Further reactions:
- 3-Oxopropanoate <=> 3-Hydroxypropanoate. 3-Hydroxypropanoate + NADP+ <=> 3-Oxopropanoate + NADPH + H+ (R09289, EC 1.1.1.-). Catalysed by 3-hydroxy acid dehydrogenase / malonic semialdehyde reductase: sdh (CCOS191_0621).
- 3-Hydroxypropionyl-CoA <=> Propenoyl-CoA. 3-Hydroxypropionyl-CoA <=> Propenoyl-CoA + H2O (R03045, EC 4.2.1.17). Catalysed by enoyl-CoA hydratase: fadB1, paaF; 3-hydroxyacyl-CoA dehydrogenase / enoyl-CoA hydratase / 3-hydroxybutyryl-CoA epimerase / enoyl-CoA isomerase: fadB.
- (S)-Methylmalonyl-CoA <=> (R)-Methylmalonyl-CoA. (R)-Methylmalonyl-CoA <=> (S)-Methylmalonyl-CoA (R02765, EC 5.1.99.1). Catalysed by methylmalonyl-CoA/ethylmalonyl-CoA epimerase: CCOS191_3057.
- 2-Hydroxymuconate <=> gamma-Oxalocrotonate (R03966, EC 5.3.2.6). Catalysed by 4-oxalocrotonate tautomerase: CCOS191_2335.
- 2-Hydroxy-5-methyl-cis,cis-muconate <=> 2-Oxo-5-methyl-cis-muconate (R05389, EC 5.3.2.6). Catalysed by 4-oxalocrotonate tautomerase: CCOS191_2335.
- 3-Oxo-OPC8-CoA <=> OPC6-CoA. OPC6-CoA + Acetyl-CoA <=> CoA + 3-Oxo-OPC8-CoA (R07891, EC 2.3.1.16). Catalysed by acetyl-CoA acyltransferase: fadA.
- 3-Oxo-OPC6-CoA <=> OPC4-CoA. OPC4-CoA + Acetyl-CoA <=> CoA + 3-Oxo-OPC6-CoA (R07895, EC 2.3.1.16). Catalysed by acetyl-CoA acyltransferase: fadA.
- 3-Oxo-OPC4-CoA <=> (+)-7-Isojasmonic acid CoA. (+)-7-Isojasmonic acid CoA + Acetyl-CoA <=> CoA + 3-Oxo-OPC4-CoA (R07899, EC 2.3.1.16). Catalysed by acetyl-CoA acyltransferase: fadA.
- (R)-3-Hydroxybutanoyl-CoA <=> Crotonoyl-CoA. (R)-3-Hydroxybutanoyl-CoA <=> Crotonoyl-CoA + H2O (R03027, EC 4.2.1.55). Catalysed by 3-hydroxybutyryl-CoA dehydratase: CCOS191_3933.
- (2S)-Ethylmalonyl-CoA <=> (2R)-Ethylmalonyl-CoA (R09979, EC 5.1.99.1). Catalysed by methylmalonyl-CoA/ethylmalonyl-CoA epimerase: CCOS191_3057.
- 2-Oxoglutarate <=> L-Glutamate. L-Glutamate + NADP+ + H2O <=> 2-Oxoglutarate + Ammonia + NADPH + H+ (R00248, EC 1.4.1.13, 1.4.1.4). Catalysed by glutamate dehydrogenase (NADP+): gdhA2 (CCOS191_4639); glutamate synthase (NADPH) large chain: gltB (CCOS191_0391); glutamate synthase (NADPH) small chain: gltD (CCOS191_0392).
- D-Erythrose 4-phosphate + Glycerone phosphate <=> Sedoheptulose 1,7-bisphosphate. Sedoheptulose 1,7-bisphosphate <=> Glycerone phosphate + D-Erythrose 4-phosphate (R01829, EC 4.1.2.13). Catalysed by fructose-bisphosphate aldolase, class II: fba.
- 5'-Methylthioadenosine <=> S-Methyl-5-thio-D-ribose 1-phosphate. 5'-Methylthioadenosine + Orthophosphate <=> Adenine + S-Methyl-5-thio-D-ribose 1-phosphate (R01402, EC 2.4.2.28). Catalysed by purine-nucleoside/S-methyl-5'-thioadenosine phosphorylase / adenosine deaminase: CCOS191_0830.
- S-Methyl-5-thio-D-ribose 1-phosphate <=> S-Methyl-5-thio-D-ribulose 1-phosphate (R04420, EC 5.3.1.23). Catalysed by methylthioribose-1-phosphate isomerase: mtnA (CCOS191_3884).
- 1,2-Dihydroxy-5-(methylthio)pent-1-en-3-one <=> 4-Methylthio-2-oxobutanoic acid. 1,2-Dihydroxy-5-(methylthio)pent-1-en-3-one + Oxygen <=> 4-Methylthio-2-oxobutanoic acid + Formate (R07364, EC 1.13.11.54). Catalysed by 1,2-dihydroxy-3-keto-5-methylthiopentene dioxygenase: mtnD (CCOS191_3841).
- 4-Methylthio-2-oxobutanoic acid <=> L-Methionine. 4-Methylthio-2-oxobutanoic acid + L-Glutamate <=> L-Methionine + 2-Oxoglutarate (R07396, EC 2.6.1.57). Catalysed by aromatic-amino-acid transaminase: aspC, tyrB.
- trans-Anhydromevalonate 5-phosphate <=> Isopentenyl phosphate. trans-Anhydromevalonate 5-phosphate <=> Isopentenyl phosphate + CO2 (R12895, EC 4.1.1.126). Catalysed by flavin prenyltransferase: CCOS191_4773.
- Phosphoenolpyruvate <=> Pyruvate. ATP + Pyruvate <=> ADP + Phosphoenolpyruvate (R00200, EC 2.7.1.40). Catalysed by pyruvate kinase: pyk (CCOS191_3722), pykA (CCOS191_4290).
- Chorismate <=> Isochorismate (R01717, EC 5.4.4.2). Catalysed by isochorismate synthase: entC (CCOS191_2631).
- 2-Phosphoglycolate <=> Glycolate. 2-Phosphoglycolate + H2O <=> Glycolate + Orthophosphate (R01334, EC 3.1.3.18). Catalysed by phosphoglycolate phosphatase: CCOS191_0050, CCOS191_3772, CCOS191_4906.
- Glycolate + Oxygen <=> Glyoxylate + Hydrogen peroxide (R00475, EC 1.1.3.15). Catalysed by glycolate dehydrogenase FAD-linked subunit: glcD (CCOS191_2988); glycolate dehydrogenase FAD-binding subunit: glcE (CCOS191_2989); glycolate dehydrogenase iron-sulfur subunit: glcF (CCOS191_2990).
- Hydroxypyruvate <=> D-Glycerate. D-Glycerate + NADP+ <=> Hydroxypyruvate + NADPH + H+ (R01392, EC 1.1.1.79, 1.1.1.81). Catalysed by glyoxylate/hydroxypyruvate/2-ketogluconate reductase: ghrB1.
- Uridine <=> alpha-D-Ribose 1-phosphate. Uridine + Orthophosphate <=> Uracil + alpha-D-Ribose 1-phosphate (R01876, EC 2.4.2.2). Catalysed by purine/pyrimidine-nucleoside phosphorylase: CCOS191_3669.
- D-Ribulose 1-phosphate <=> Glycerone phosphate. D-Ribulose 1-phosphate <=> Glycerone phosphate + Glycolaldehyde (R12696, EC 4.1.2.17). Catalysed by L-fuculose-phosphate aldolase: CCOS191_2462.
- Demethylmenaquinol <=> Menaquinol. Demethylmenaquinol + S-Adenosyl-L-methionine <=> Menaquinol + S-Adenosyl-L-homocysteine (R09736, EC 2.1.1.163). Catalysed by demethylmenaquinone methyltransferase / 2-methoxy-6-polyprenyl-1,4-benzoquinol methylase: ubiE.
- D-Xylulose <=> D-Xylulose 5-phosphate. ATP + D-Xylulose <=> ADP + D-Xylulose 5-phosphate (R01639, EC 2.7.1.17). Catalysed by xylulokinase: xylB (CCOS191_3169).
- Coproporphyrin III <=> Fe-coproporphyrin III. Fe-coproporphyrin III + 2 H+ <=> Coproporphyrin III + Fe2+ (R11329, EC 4.99.1.9). Catalysed by protoporphyrin/coproporphyrin ferrochelatase: hemH.
- Oxaloacetate <=> L-Aspartate. L-Aspartate + 2-Oxoglutarate <=> Oxaloacetate + L-Glutamate (R00355, EC 2.6.1.1). Catalysed by aspartate aminotransferase: phhC.
- Pyruvate <=> L-Alanine. L-Alanine + 2-Oxoglutarate <=> Pyruvate + L-Glutamate (R00258, EC 2.6.1.2). Catalysed by alanine-synthesizing transaminase: alaA (CCOS191_3798).
- N-Acetyl-L-citrulline <=> L-Citrulline. N-Acetyl-L-citrulline + H2O <=> Acetate + L-Citrulline (R09107, EC 3.5.1.16). Catalysed by acetylornithine deacetylase: argE, CCOS191_2996.
- Anthraniloyl-CoA <=> 2-Methylquinolin-4-ol. Anthraniloyl-CoA + 2 Malonyl-CoA <=> 2-Methylquinolin-4-ol + 3 CO2 + 3 CoA (R12049, EC 2.3.1.-). Catalysed by acyl carrier protein: CCOS191_0412, CCOS191_0413, CCOS191_3459, CCOS191_3764, CCOS191_4039.
- Indoleglycerol phosphate <=> Indole. Indoleglycerol phosphate <=> Indole + D-Glyceraldehyde 3-phosphate (R02340, EC 4.2.1.20). Catalysed by tryptophan synthase alpha chain: trpA; tryptophan synthase beta chain: trpB.
- Nitrite <=> Nitric oxide. Nitric oxide + H2O + Ferricytochrome c <=> Nitrite + Ferrocytochrome c + H+ (R00783, EC 1.7.2.1). Catalysed by nitrite reductase (NO-forming): nirU (CCOS191_0291).
- Nitrite <=> Nitric oxide. Nitric oxide + H2O + Oxidized azurin <=> Nitrite + Reduced azurin + H+ (R00785, EC 1.7.2.1). Catalysed by nitrite reductase (NO-forming): nirU.
- Acetyl phosphate <=> Acetyl-CoA. Acetyl-CoA + Orthophosphate <=> CoA + Acetyl phosphate (R00230, EC 2.3.1.8). Catalysed by phosphate acetyltransferase: pta (CCOS191_0872).
- Acetate <=> Acetyl-CoA. ATP + Acetate + CoA <=> AMP + Diphosphate + Acetyl-CoA (R00235, EC 6.2.1.1). Catalysed by acetyl-CoA synthetase: acsA2 (CCOS191_0704), acsA1b (CCOS191_1428), CCOS191_1698.
- 5,10-Methylenetetrahydrofolate <=> 5-Methyltetrahydrofolate. 5-Methyltetrahydrofolate + NAD+ <=> 5,10-Methylenetetrahydrofolate + NADH + H+ (R07168, EC 1.5.1.54). Catalysed by methylenetetrahydrofolate reductase (NADH): metF (CCOS191_0512), CCOS191_0864.
- L-4-Hydroxyphenylglycine + L-Arginine + L-Serine <=> Nocardicin G. 5 ATP + 3 L-4-Hydroxyphenylglycine + L-Arginine + L-Serine + H2O <=> 5 AMP + 5 Diphosphate + Nocardicin G + L-4-Hydroxyphenylglycyl-L-arginine (R10880). Catalysed by MbtH protein: CCOS191_2166.
- D-Glyceraldehyde 3-phosphate <=> 3-Phospho-D-glycerate. D-Glyceraldehyde 3-phosphate + NADP+ + H2O <=> 3-Phospho-D-glycerate + NADPH + H+ (R01058, EC 1.2.1.9). Catalysed by glyceraldehyde-3-phosphate dehydrogenase (NADP+): CCOS191_2854.
- 5-Aminopentanal <=> 5-Aminopentanoate. 5-Aminopentanal + NAD+ + H2O <=> 5-Aminopentanoate + NADH + H+ (R12215, EC 1.2.1.19). Catalysed by aminobutyraldehyde dehydrogenase: prr1 (CCOS191_2905), prr2 (CCOS191_4196).
- Thiamin monophosphate <=> Thiamine. Thiamin monophosphate + H2O <=> Thiamine + Orthophosphate (R02135, EC 3.1.3.100). Catalysed by ribosome biogenesis GTPase / thiamine phosphate phosphatase: rsgA (CCOS191_0584).
- L-Tryptophan <=> Tryptamine. L-Tryptophan <=> Tryptamine + CO2 (R00685, EC 4.1.1.105, 4.1.1.28). Catalysed by aromatic-L-amino-acid/L-tryptophan decarboxylase: ELI5 (CCOS191_3137).
- L-Threonine <=> 2-Oxobutanoate. L-Threonine <=> 2-Oxobutanoate + Ammonia (R00996, EC 4.3.1.19). Catalysed by threonine dehydratase: ilvA1, ilvA2, CCOS191_3940; L-serine/L-threonine ammonia-lyase: Sdsl.
- L-Cystathionine <=> L-Cysteine. L-Cystathionine + H2O <=> L-Cysteine + Ammonia + 2-Oxobutanoate (R01001, EC 4.4.1.1). Catalysed by cystathionine gamma-lyase: metC (CCOS191_3987), CCOS191_4038.
- 7,8-Dihydroneopterin 3'-triphosphate <=> 6-Pyruvoyltetrahydropterin. 7,8-Dihydroneopterin 3'-triphosphate <=> 6-Pyruvoyltetrahydropterin + Triphosphate (R04286, EC 4.2.3.12). Catalysed by 6-pyruvoyltetrahydropterin/6-carboxytetrahydropterin synthase: queD.
- L-Tyrosine <=> Tyramine. L-Tyrosine <=> Tyramine + CO2 (R00736, EC 4.1.1.28). Catalysed by aromatic-L-amino-acid/L-tryptophan decarboxylase: ELI5.
- Ammonia <=> L-Glutamine. ATP + L-Glutamate + Ammonia <=> ADP + Orthophosphate + L-Glutamine (R00253, EC 6.3.1.2). Catalysed by glutamine synthetase: puuA1 (CCOS191_0226), CCOS191_0227, glnA (CCOS191_0439), CCOS191_1454, CCOS191_2822, CCOS191_3329, CCOS191_3928, puuA2 (CCOS191_5193).
- L-Aspartate 4-semialdehyde <=> L-2,4-Diaminobutanoate. L-Glutamate + L-Aspartate 4-semialdehyde <=> 2-Oxoglutarate + L-2,4-Diaminobutanoate (R06977, EC 2.6.1.76). Catalysed by diaminobutyrate-2-oxoglutarate transaminase: ectB (CCOS191_2906), rhbA (CCOS191_3659).
- Propanoyl-CoA <=> Propenoyl-CoA. Electron-transferring flavoprotein + Propanoyl-CoA <=> Reduced electron-transferring flavoprotein + Propenoyl-CoA (R04432, EC 1.3.8.1). Catalysed by butyryl-CoA dehydrogenase: mmgC1.
- 3-Oxopropanoate <=> Acetyl-CoA. 3-Oxopropanoate + CoA + NAD+ <=> Acetyl-CoA + CO2 + NADH + H+ (R00705, EC 1.2.1.18, 1.2.1.27). Catalysed by malonate-semialdehyde dehydrogenase (acetylating) / methylmalonate-semialdehyde dehydrogenase: mmsA (CCOS191_0810), ALDH6A1 (CCOS191_4682).
- 3-Oxopropanoate <=> Acetyl-CoA. 3-Oxopropanoate + CoA + NADP+ <=> Acetyl-CoA + CO2 + NADPH + H+ (R00706, EC 1.2.1.18). Catalysed by malonate-semialdehyde dehydrogenase (acetylating) / methylmalonate-semialdehyde dehydrogenase: mmsA, ALDH6A1.
- Reduced FMN <=> FMN. Reduced FMN + NAD+ <=> FMN + NADH + H+ (R05705, EC 1.5.1.36). Catalysed by 4-hydroxyphenylacetate 3-hydroxylase, reductase component: C1-hpah (CCOS191_2760).
- 1-Dephospho-KDO2-lipid A <=> 1-PEtN-KDO2-lipid A. Phosphatidylethanolamine + 1-Dephospho-KDO2-lipid A <=> Diacylglycerol + 1-PEtN-KDO2-lipid A (R12202, EC 2.7.8.43). Catalysed by lipid A ethanolaminephosphotransferase: eptA (CCOS191_3984).
- 8-Amino-7-(carboxyamino)nonanoate <=> Dethiobiotin. 8-Amino-7-(carboxyamino)nonanoate + ATP <=> Dethiobiotin + ADP + Orthophosphate (R12934, EC 6.3.3.3). Catalysed by dethiobiotin synthetase: bioD.
- 1D-myo-Inositol 3-phosphate <=> myo-Inositol. 1D-myo-Inositol 3-phosphate + H2O <=> myo-Inositol + Orthophosphate (R01187, EC 3.1.3.25). Catalysed by myo-inositol-1(or 4)-monophosphatase: suhB (CCOS191_0927).
- N-Acetylputrescine <=> N4-Acetylaminobutanal. N-Acetylputrescine + H2O + Oxygen <=> N4-Acetylaminobutanal + Ammonia + Hydrogen peroxide (R04025, EC 1.4.3.4). Catalysed by monoamine oxidase: CCOS191_0507, CCOS191_2646, CCOS191_3025, CCOS191_3034, CCOS191_3230, CCOS191_3239.
- 5-Hydroxy-L-tryptophan <=> Serotonin. 5-Hydroxy-L-tryptophan <=> Serotonin + CO2 (R02701, EC 4.1.1.28). Catalysed by aromatic-L-amino-acid/L-tryptophan decarboxylase: ELI5.
- 3,4-Dihydroxy-L-phenylalanine <=> Dopamine. 3,4-Dihydroxy-L-phenylalanine <=> Dopamine + CO2 (R02080, EC 4.1.1.28). Catalysed by aromatic-L-amino-acid/L-tryptophan decarboxylase: ELI5.
- (S)-Malate <=> Pyruvate + CO2. (S)-Malate + NADP+ <=> Pyruvate + CO2 + NADPH + H+ (R00216, EC 1.1.1.40). Catalysed by malate dehydrogenase (oxaloacetate-decarboxylating)(NADP+): maeB (CCOS191_0381).
- UDP-alpha-D-galactose <=> UDP-glucose. UDP-glucose <=> UDP-alpha-D-galactose (R00291, EC 5.1.3.2). Catalysed by UDP-glucose 4-epimerase: CCOS191_4823.
- 2-Oxo-2,3-dihydrofuran-5-acetate <=> 3-Oxoadipate. 2-Oxo-2,3-dihydrofuran-5-acetate + H2O <=> 3-Oxoadipate (R02991, EC 3.1.1.24). Catalysed by 3-oxoadipate enol-lactonase: CCOS191_3920, pcaD (CCOS191_4270).
- sn-Glycerol 3-phosphate <=> 1-Acyl-sn-glycerol 3-phosphate. sn-Glycerol 3-phosphate + Acyl-CoA <=> 1-Acyl-sn-glycerol 3-phosphate + CoA (R00851, EC 2.3.1.15). Catalysed by glycerol-3-phosphate O-acyltransferase: plsB (CCOS191_1101).
- 1-Acyl-sn-glycerol 3-phosphate <=> Phosphatidate. Phosphatidate + CoA <=> 1-Acyl-sn-glycerol 3-phosphate + Acyl-CoA (R02241, EC 2.3.1.51). Catalysed by 1-acyl-sn-glycerol-3-phosphate acyltransferase: CCOS191_0014, CCOS191_3828.
- (S)-1-Pyrroline-5-carboxylate <=> L-Proline. L-Proline + NAD+ <=> (S)-1-Pyrroline-5-carboxylate + NADH + H+ (R01248, EC 1.5.1.2). Catalysed by pyrroline-5-carboxylate reductase: proC.
- alpha-Carotene <=> Zeinoxanthin. alpha-Carotene + 2 Reduced ferredoxin + H+ + Oxygen <=> Zeinoxanthin + 2 Oxidized ferredoxin + H2O (R07530, EC 1.14.15.24). Catalysed by beta-carotene 3-hydroxylase: CCOS191_2477.
- Canthaxanthin <=> Phoenicoxanthin. Canthaxanthin + 2 Reduced ferredoxin + H+ + Oxygen <=> Phoenicoxanthin + 2 Oxidized ferredoxin + H2O (R07568, EC 1.14.15.24). Catalysed by beta-carotene 3-hydroxylase: CCOS191_2477.
- Phoenicoxanthin <=> Astaxanthin. Phoenicoxanthin + 2 Reduced ferredoxin + H+ + Oxygen <=> Astaxanthin + 2 Oxidized ferredoxin + H2O (R07572, EC 1.14.15.24). Catalysed by beta-carotene 3-hydroxylase: CCOS191_2477.
- Prephenate <=> 3-(4-Hydroxyphenyl)pyruvate. Prephenate + NAD+ <=> 3-(4-Hydroxyphenyl)pyruvate + CO2 + NADH + H+ (R01728, EC 1.3.1.12). Catalysed by cyclohexadieny/prephenate dehydrogenase / 3-phosphoshikimate 1-carboxyvinyltransferase: aroA.
- L-Arogenate <=> L-Phenylalanine. L-Arogenate <=> L-Phenylalanine + H2O + CO2 (R00691, EC 4.2.1.51). Catalysed by chorismate mutase / prephenate dehydratase: pheA.
- UDP-glucuronate <=> UDP-D-xylose. UDP-glucuronate <=> UDP-D-xylose + CO2 (R01384, EC 4.1.1.35). Catalysed by UDP-glucuronate decarboxylase: CCOS191_1487.
- Nitrite <=> Ammonia. Ammonia + 3 NAD+ + 2 H2O <=> Nitrite + 3 NADH + 3 H+ (R00787, EC 1.7.1.15). Catalysed by nitrite reductase (NADH) large subunit: nasB (CCOS191_4202); nitrite reductase (NADH) small subunit: CCOS191_4203.
- Thiosulfate <=> Tetrathionate. 2 Thiosulfate + 2 Ferricytochrome c <=> Tetrathionate + 2 Ferrocytochrome c (R00029, EC 1.8.2.2). Catalysed by thiosulfate dehydrogenase: CCOS191_2071.
- UDP-N-acetyl-alpha-D-glucosamine <=> UDP-N-acetyl-D-mannosamine (R00420, EC 5.1.3.14). Catalysed by UDP-N-acetylglucosamine 2-epimerase (non-hydrolysing): wecB (CCOS191_2137).
- Hexadecanoic acid <=> Palmitoyl-CoA. ATP + Hexadecanoic acid + CoA <=> AMP + Palmitoyl-CoA + Diphosphate (R01280, EC 6.2.1.3). Catalysed by long-chain-fatty-acid---CoA ligase: fadD1 (CCOS191_3930), fadD2 (CCOS191_3931), CCOS191_4040.
- Ubiquinone + NADH + H+ => Ubiquinol + NAD+. Ubiquinone + NADH + H+ + 4 H+ <=> Ubiquinol + NAD+ + 4 H+ (R11945, EC 7.1.1.2). Catalysed by NADH-quinone oxidoreductase subunit A: nuoA (CCOS191_1963); NADH-quinone oxidoreductase subunit B: nuoB (CCOS191_1962); NADH-quinone oxidoreductase subunit E: nuoE (CCOS191_1960); NADH-quinone oxidoreductase subunit F: nuoF (CCOS191_1959); NADH-quinone oxidoreductase subunit G: nuoG (CCOS191_1958); NADH-quinone oxidoreductase subunit H: nuoH (CCOS191_1957); NADH-quinone oxidoreductase subunit I: nuoI (CCOS191_1956); NADH-quinone oxidoreductase subunit J: nuoJ (CCOS191_1955); NADH-quinone oxidoreductase subunit K: nuoK (CCOS191_1954); NADH-quinone oxidoreductase subunit L: nuoL (CCOS191_1953); NADH-quinone oxidoreductase subunit M: nuoM (CCOS191_1952); NADH-quinone oxidoreductase subunit N: nuoN (CCOS191_1951); NADH-quinone oxidoreductase subunit C/D: nuoC (CCOS191_1961).
- D-Ribose 5-phosphate <=> 5-Phospho-alpha-D-ribose 1-diphosphate. ATP + D-Ribose 5-phosphate <=> AMP + 5-Phospho-alpha-D-ribose 1-diphosphate (R01049, EC 2.7.6.1). Catalysed by ribose-phosphate pyrophosphokinase: prs (CCOS191_4574).
- 2-Oxoadipate <=> Glutaryl-CoA. 2-Oxoadipate + CoA + NAD+ <=> Glutaryl-CoA + CO2 + NADH + H+ (R01933, EC 1.2.1.-). Catalysed by dihydrolipoyl dehydrogenase: lpdV, lpdG, lpd3; 2-oxoglutarate dehydrogenase E2 component (dihydrolipoamide succinyltransferase): sucB.
- 3-Dehydroshikimate <=> 3,4-Dihydroxybenzoate. 3-Dehydroshikimate <=> 3,4-Dihydroxybenzoate + H2O (R01627, EC 4.2.1.118). Catalysed by 3-dehydroshikimate dehydratase: CCOS191_3122.
- Cadaverine <=> N-Hydroxycadaverine. Cadaverine + FADH2 + Oxygen <=> N-Hydroxycadaverine + FAD + H2O (R13598, EC 1.14.13.-). Catalysed by putrescine/cadaverine/1,3-diaminopropane N-hydroxylase: rhbE (CCOS191_2629).
- Malonyl-[acyl-carrier protein] + Hexadecanoyl-[acp] <=> 3-Oxostearoyl-[acp]. Hexadecanoyl-[acp] + Malonyl-[acyl-carrier protein] <=> 3-Oxostearoyl-[acp] + Acyl-carrier protein + CO2 (R07762, EC 2.3.1.179, 2.3.1.41). Catalysed by 3-oxoacyl-[acyl-carrier-protein] synthase I: CCOS191_0401, fabB; 3-oxoacyl-[acyl-carrier-protein] synthase II: CCOS191_0398, fabF.
- 3-Oxostearoyl-[acp] <=> (3R)-3-Hydroxyoctadecanoyl-[acyl-carrier protein]. 3-Oxostearoyl-[acp] + NADPH + H+ <=> (3R)-3-Hydroxyoctadecanoyl-[acyl-carrier protein] + NADP+ (R07763, EC 1.1.1.100). Catalysed by 3-oxoacyl-[acyl-carrier protein] reductase: fabG1, CCOS191_0793, CCOS191_2765, fabG2, bdcA, CCOS191_4011.
- (3R)-3-Hydroxyoctadecanoyl-[acyl-carrier protein] <=> (2E)-Octadecenoyl-[acp]. (3R)-3-Hydroxyoctadecanoyl-[acyl-carrier protein] <=> (2E)-Octadecenoyl-[acp] + H2O (R07764, EC 2.3.1.-, 4.2.1.-). Catalysed by 3-hydroxyacyl-[acyl-carrier-protein] dehydratase: fabZ.
- Retinol <=> Retinal. Retinol + NAD+ <=> Retinal + NADH + H+ (R02124, EC 1.1.1.1). Catalysed by S-(hydroxymethyl)glutathione dehydrogenase / alcohol dehydrogenase: frmA (CCOS191_1140).
- Links beta-Carotene and Zeaxanthin. beta-Carotene + 4 Reduced ferredoxin + 2 H+ + 2 Oxygen <=> Zeaxanthin + 4 Oxidized ferredoxin + 2 H2O (R09747, EC 1.14.15.24). Catalysed by beta-carotene 3-hydroxylase: CCOS191_2477.
- CoA <=> Acyl-carrier protein. CoA + Apo-[acyl-carrier protein] <=> Adenosine 3',5'-bisphosphate + Acyl-carrier protein (R01625, EC 2.7.8.7, 2.7.8.-). Catalysed by enterobactin synthetase component D / holo-[acyl-carrier protein] synthase: CCOS191_1280; 4'-phosphopantetheinyl transferase: CCOS191_4030.
- Acyl-carrier protein <=> Pantetheine 4'-phosphate. Acyl-carrier protein + H2O <=> Pantetheine 4'-phosphate + Apo-[acyl-carrier protein] (R01623, EC 3.1.4.14). Catalysed by acyl carrier protein phosphodiesterase: CCOS191_4302.
- Pantetheine 4'-phosphate <=> Dephospho-CoA. Dephospho-CoA + H2O <=> Pantetheine 4'-phosphate + AMP (R03036, EC 3.6.1.9). Catalysed by nucleoside triphosphate diphosphatase: mazG (CCOS191_1303).
- Acetoacetyl-CoA <=> Acetoacetate. Succinyl-CoA + Acetoacetate <=> Succinate + Acetoacetyl-CoA (R00410, EC 2.8.3.5). Catalysed by 3-oxoacid CoA-transferase subunit A: scoA (CCOS191_2443); 3-oxoacid CoA-transferase subunit B: lpsJ (CCOS191_2444).
- Acetoacetyl-CoA <=> Acetoacetate. ATP + Acetoacetate + CoA <=> AMP + Diphosphate + Acetoacetyl-CoA (R01357, EC 6.2.1.16). Catalysed by acetoacetyl-CoA synthetase: acsA1a (CCOS191_2517).
- Acetoacetyl-CoA <=> (S)-3-Hydroxybutanoyl-CoA. (S)-3-Hydroxybutanoyl-CoA + NADP+ <=> Acetoacetyl-CoA + NADPH + H+ (R01976, EC 1.1.1.157). Catalysed by 3-hydroxybutyryl-CoA dehydrogenase: paaH, hbd.
- (S)-3-Hydroxybutanoyl-CoA <=> (R)-3-Hydroxybutanoyl-CoA (R03276, EC 5.1.2.3). Catalysed by 3-hydroxyacyl-CoA dehydrogenase / enoyl-CoA hydratase / 3-hydroxybutyryl-CoA epimerase / enoyl-CoA isomerase: fadB.
- (R)-3-Hydroxybutanoyl-CoA <=> Poly-beta-hydroxybutyrate. n (R)-3-Hydroxybutanoyl-CoA <=> Poly-beta-hydroxybutyrate + n CoA (R04254, EC 2.3.1.304). Catalysed by poly[(R)-3-hydroxyalkanoate] polymerase subunit PhaC: phaC (CCOS191_0482), phaA (CCOS191_0484).
- Crotonoyl-CoA <=> Butanoyl-CoA. Butanoyl-CoA + NAD+ <=> Crotonoyl-CoA + NADH + H+ (R01171, EC 1.3.1.44). Catalysed by enoyl-[acyl-carrier protein] reductase / trans-2-enoyl-CoA reductase (NAD+): CCOS191_4525.
- 3-Oxopropanoate <=> beta-Alanine. L-Alanine + 3-Oxopropanoate <=> Pyruvate + beta-Alanine (R00907, EC 2.6.1.18). Catalysed by beta-alanine--pyruvate transaminase: CCOS191_0809.
- Propanoyl-CoA <=> Propanoyl phosphate. Propanoyl-CoA + Orthophosphate <=> Propanoyl phosphate + CoA (R00921, EC 2.3.1.8). Catalysed by phosphate acetyltransferase: pta.
- Propanoyl-CoA <=> 2-Methylacetoacetyl-CoA. Propanoyl-CoA + Acetyl-CoA <=> CoA + 2-Methylacetoacetyl-CoA (R00927, EC 2.3.1.16). Catalysed by acetyl-CoA acyltransferase: fadA.
- Propanoyl-CoA <=> Enzyme N6-(S-propyldihydrolipoyl)lysine. Propanoyl-CoA + Enzyme N6-(dihydrolipoyl)lysine <=> CoA + Enzyme N6-(S-propyldihydrolipoyl)lysine (R10998, EC 2.3.1.168). Catalysed by 2-oxoisovalerate dehydrogenase E2 component (dihydrolipoyl transacylase): bkdB.
- Fumarate <=> L-Aspartate. L-Aspartate <=> Fumarate + Ammonia (R00490, EC 4.3.1.1). Catalysed by aspartate ammonia-lyase: aspA (CCOS191_5232).
- L-Glutamate <=> L-Glutamine. L-Glutamine + H2O <=> L-Glutamate + Ammonia (R00256, EC 3.5.1.2, 3.5.1.38, 6.3.5.5). Catalysed by glutaminase: glsA (CCOS191_3416); carbamoyl-phosphate synthase large subunit: carB; carbamoyl-phosphate synthase small subunit: carA; glutamin-(asparagin-)ase: ansB (CCOS191_2092).
- 2-Oxoglutaramate <=> 2-Oxoglutarate. 2-Oxoglutaramate + H2O <=> 2-Oxoglutarate + Ammonia (R00269, EC 3.5.1.3). Catalysed by omega-amidase: yafV (CCOS191_0948).
- L-Glutamate <=> D-Glutamate (R00260, EC 5.1.1.3). Catalysed by glutamate racemase: murI (CCOS191_4566).
- 2-Oxoglutarate <=> L-Glutamate. 2 L-Glutamate + NADP+ <=> L-Glutamine + 2-Oxoglutarate + NADPH + H+ (R00114, EC 1.4.1.13). Catalysed by glutamate synthase (NADPH) large chain: gltB; glutamate synthase (NADPH) small chain: gltD.
- L-Glutamate <=> (S)-1-Pyrroline-5-carboxylate. (S)-1-Pyrroline-5-carboxylate + NAD+ + 2 H2O <=> L-Glutamate + NADH + H+ (R00707, EC 1.2.1.88). Catalysed by RHH-type transcriptional regulator, proline utilization regulon repressor / proline dehydrogenase / delta 1-pyrroline-5-carboxylate dehydrogenase: putA.
- 2-Oxoglutarate <=> L-Glutamate. L-Glutamate + NAD+ + H2O <=> 2-Oxoglutarate + Ammonia + NADH + H+ (R00243, EC 1.4.1.2). Catalysed by glutamate dehydrogenase: gdhB (CCOS191_1589).
- Glyoxylate <=> 2-Hydroxy-3-oxopropanoate. 2 Glyoxylate <=> 2-Hydroxy-3-oxopropanoate + CO2 (R00013, EC 4.1.1.47). Catalysed by tartronate-semialdehyde synthase: gcl (CCOS191_3718).
- Glyoxylate <=> Glycolate. Glycolate + NADP+ <=> Glyoxylate + NADPH + H+ (R00465, EC 1.1.1.79). Catalysed by glyoxylate/hydroxypyruvate/2-ketogluconate reductase: ghrB1.
- (4R)-4-Hydroxy-2-oxoglutarate <=> L-erythro-4-Hydroxyglutamate. L-erythro-4-Hydroxyglutamate + 2-Oxoglutarate <=> (4R)-4-Hydroxy-2-oxoglutarate + L-Glutamate (R05052, EC 2.6.1.1). Catalysed by aspartate aminotransferase: phhC.
- L-erythro-4-Hydroxyglutamate <=> L-1-Pyrroline-3-hydroxy-5-carboxylate. L-1-Pyrroline-3-hydroxy-5-carboxylate + NAD+ + 2 H2O <=> L-erythro-4-Hydroxyglutamate + NADH + H+ (R04444, EC 1.2.1.88). Catalysed by RHH-type transcriptional regulator, proline utilization regulon repressor / proline dehydrogenase / delta 1-pyrroline-5-carboxylate dehydrogenase: putA.
- L-erythro-4-Hydroxyglutamate <=> L-1-Pyrroline-3-hydroxy-5-carboxylate. L-1-Pyrroline-3-hydroxy-5-carboxylate + NADP+ + 2 H2O <=> L-erythro-4-Hydroxyglutamate + NADPH + H+ (R04445, EC 1.2.1.88). Catalysed by RHH-type transcriptional regulator, proline utilization regulon repressor / proline dehydrogenase / delta 1-pyrroline-5-carboxylate dehydrogenase: putA.
- L-erythro-4-Hydroxyglutamate <=> L-4-Hydroxyglutamate semialdehyde. L-erythro-4-Hydroxyglutamate + NADH + H+ <=> L-4-Hydroxyglutamate semialdehyde + NAD+ + H2O (R05051, EC 1.2.1.88). Catalysed by RHH-type transcriptional regulator, proline utilization regulon repressor / proline dehydrogenase / delta 1-pyrroline-5-carboxylate dehydrogenase: putA.
- Glyoxylate <=> Glycolate. Glycolate + Acceptor <=> Glyoxylate + Reduced acceptor (R00476, EC 1.1.99.14). Catalysed by glycolate dehydrogenase FAD-linked subunit: glcD; glycolate dehydrogenase FAD-binding subunit: glcE; glycolate dehydrogenase iron-sulfur subunit: glcF.

Name of this pathway: Metabolic pathways - Pseudomonas sp. CCOS 191
KEGG pathway psec01100
